One subsystem of AGORA 1.03 Schlesneria paludicola DSM 18645, a genome-scale metabolic model of Schlesneria paludicola DSM 18645: 13 reactions and 29 genes.

1. aldehyde dehydrogenase (aminoacetaldehyde, nad[c])
   Aminoacetaldehyde + H2O + NAD+ <=> Glycine + 2 H+ + NADH  (cytosol)
   Genes: g.24393.CDS.8569 or g.24393.CDS.1316 or g.24393.CDS.1830 or g.24393.CDS.952 or g.24393.CDS.3999 or g.24393.CDS.6051 or g.24393.CDS.588 or g.24393.CDS.7940

2. Acetyl-CoA:carbon-dioxide ligase (ADP-forming)
   Acetyl-CoA + Carboxybiotin-carboxyl-carrier protein => Holocarboxylase (biotin covalent bound to Lys residue of apoC) + Malonyl-CoA  (cytosol)
   Genes: g.24393.CDS.6268 and g.24393.CDS.5552

3. 2-Oxogluterate synthase
   CO2 + NADH + Succinyl-CoA => 2-Oxoglutarate + CoA + NAD+  (cytosol)
   Genes: 1123242.3.peg.1261 or 1123242.3.peg.1262 or 1123242.3.peg.1263

4. alcohol dehydrogenase (glycerol), EC 1.1.1.21, 1.1.1.72
   D-Glyceraldehyde + H+ + NADH <=> Glycerol + NAD+  (cytosol)
   Genes: g.24393.CDS.6897 or g.24393.CDS.4689 or g.24393.CDS.4818 or g.24393.CDS.4151 or g.24393.CDS.431 or g.24393.CDS.988

5. Lactaldehyde Dehydrogenase, EC 1.2.1.22
   H2O + (S)-lactaldehyde + NAD+ => 2 H+ + (S)-lactate + NADH  (cytosol)
   Genes: g.24393.CDS.8363

6. L-Lactate dehydrogenase (ubiquinone), EC 1.1.2.3
   (S)-lactate + Ubiquinone-8 => pyruvate + Ubiquinol-8  (cytosol)
   Genes: g.24393.CDS.4096

7. L-Lactate dehydrogenase, reversible
   2 Ferricytochrome c + (S)-lactate <=> 2 Ferrocytochrome C + 2 H+ + pyruvate  (cytosol)
   Genes: g.24393.CDS.4096

8. pyruvate oxidase
   H2O + pyruvate + Ubiquinone-8 => acetate + CO2 + Ubiquinol-8  (cytosol)
   Genes: g.24393.CDS.5566

9. acetate kinase, EC 2.7.2.1, 2.7.2.15
   acetate + ATP <=> Acetyl phosphate + ADP  (cytosol)
   Genes: g.24393.CDS.4188 or g.24393.CDS.2840

10. pyruvate decarboxylase, EC 4.1.1.1
   H+ + pyruvate => acetaldehyde + CO2  (cytosol)
   Genes: g.24393.CDS.5066 or g.24393.CDS.5066

11. L-Lactate dehydrogenase (menaquinone), EC 1.1.2.3
   (S)-lactate + Menaquinone 8 => Menaquinol 8 + pyruvate  (cytosol)
   Genes: g.24393.CDS.4096

12. Lactoylglutathione Lyase, EC 4.4.1.5
   Reduced glutathione + methylglyoxal => (R)-S-lactoylglutathionate(1-)  (cytosol)
   Genes: g.24393.CDS.6829 or g.24393.CDS.2062 or g.24393.CDS.3251

13. phosphoenolpyruvate carboxylase, EC 4.1.1.31
   CO2 + H2O + Phosphoenolpyruvate => H+ + Oxaloacetate + phosphate  (cytosol)
   Genes: g.24393.CDS.5599

Genes: g.24393.CDS.8569, g.24393.CDS.1316, g.24393.CDS.1830, g.24393.CDS.952, g.24393.CDS.3999, g.24393.CDS.6051, g.24393.CDS.588, g.24393.CDS.7940, g.24393.CDS.6268, g.24393.CDS.5552, g.24393.CDS.4188, g.24393.CDS.2840, 1123242.3.peg.1261, 1123242.3.peg.1262, 1123242.3.peg.1263, g.24393.CDS.6897, g.24393.CDS.4689, g.24393.CDS.4818, g.24393.CDS.4151, g.24393.CDS.431, g.24393.CDS.988, g.24393.CDS.8363, g.24393.CDS.6829, g.24393.CDS.2062, g.24393.CDS.3251, g.24393.CDS.4096, g.24393.CDS.5566, g.24393.CDS.5599, g.24393.CDS.5066

Subsystem: Pyruvate metabolism